Generated by getModelFromHomology using iTO977 and KEGG (ModelSEED/ModelSEEDDatabase): Pyrimidine metabolism
Organism: an organism or community that the file does not name
36 reactions.

1. Deoxycytidylate deaminase, EC 3.5.4.12
   dCMP <=> NH3 + dUMP  (cytoplasm)

2. Thymidylate synthase, EC 2.1.1.45
   5,10-methylenetetrahydrofolate + dUMP => dTMP + dihydrofolate  (cytoplasm)

3. Thymidylate kinase, EC 2.7.4.9
   ATP + dTMP <=> ADP + dTDP  (cytoplasm)

4. dUTP nucleotidohydrolase, EC 3.6.1.19
   dUTP <=> diphosphate + dUMP  (cytoplasm)

5. Purine nucleoside phosphorylase, EC 2.4.2.1
   phosphate + thymidine <=> 2-deoxyribose 1-phosphate + thymine  (cytoplasm)

6. Purine nucleoside phosphorylase, EC 2.4.2.1
   phosphate + deoxyuridine <=> uracil + 2-deoxyribose 1-phosphate  (cytoplasm)

7. tRNA pseudouridine synthase 3, EC 5.4.99.-
   D-ribose 5-phosphate + uracil <=> pseudouridine 5'-phosphate  (cytoplasm)

8. Uracil phosphoribosyltransferase, EC 2.4.2.9
   5-phospho-alpha-D-ribose 1-diphosphate + uracil => diphosphate + UMP  (cytoplasm)

9. Uridylate kinase, EC 2.7.4.-
   ATP + UMP <=> ADP + UDP  (cytoplasm)

10. ATP:UMP phosphotransferase, EC 2.7.4.4
   ATP + UMP <=> ADP + UDP  (cytoplasm)

11. Uridine triphosphate pyrophosphohydrolase, EC 3.6.1.8
   UTP <=> diphosphate + UMP  (cytoplasm)

12. 5-Methylcytosine aminohydrolase, EC 3.5.4.1
   5-methylcytosine <=> NH3 + thymine  (cytoplasm)

13. Thioredoxin reductase 1, EC 1.8.1.9
   NADPH + thioredoxin disulfide => NADP(+) + thioredoxin dithiol  (cytoplasm)

14. Thioredoxin reductase 2, mitochondrial, EC 1.8.1.9
   NADPH + thioredoxin disulfide => NADP(+) + thioredoxin dithiol  (mitochondrion)

15. Aspartate carbamoyltransferase, EC 2.1.3.2
   L-aspartate + carbamoyl phosphate => phosphate + N-carbamoyl-L-aspartate  (cytoplasm)

16. Dihydroorotase, EC 3.5.2.3
   N-carbamoyl-L-aspartate <=> (S)-dihydroorotate  (cytoplasm)

17. (S)-Dihydroorotate:oxygen oxidoreductase, EC 1.3.98.1
   oxygen + (S)-dihydroorotate <=> hydrogen peroxide + orotate  (cytoplasm)

18. Orotate phosphoribosyltransferase 2, EC 2.4.2.10
   5-phospho-alpha-D-ribose 1-diphosphate + orotate <=> diphosphate + orotidine 5'-phosphate  (cytoplasm)

19. Orotidine 5'-phosphate decarboxylase, EC 4.1.1.23
   orotidine 5'-phosphate => CO2 + UMP  (cytoplasm)

20. dihydoorotic acid (ubiquinone-6)
   ubiquinone-6 [mitochondrion] + (S)-dihydroorotate [cytoplasm] <=> ubiquinol-6 [mitochondrion] + orotate [cytoplasm]

21. dihydoorotic acid dehydrogenase
   oxygen + (S)-dihydroorotate <=> hydrogen peroxide + orotate  (cytoplasm)

22. Fumarate dependent DHORD
   fumarate + (S)-dihydroorotate <=> succinate + orotate  (cytoplasm)

23. dihydroorotate dehydrogenase
   NAD(+) + (S)-dihydroorotate <=> NADH + orotate  (cytoplasm)

24. CTP synthase 1, EC 6.3.4.2
   ATP + L-glutamine + UTP => ADP + phosphate + L-glutamate + CTP  (cytoplasm)

25. CTP synthase 1, EC 6.3.4.2
   ATP + NH3 + UTP => ADP + phosphate + CTP  (cytoplasm)

26. Uridine kinase, EC 2.7.1.48
   GTP + cytidine => GDP + CMP  (cytoplasm)

27. Cytidine deaminase, EC 3.5.4.5
   cytidine => NH3 + uridine  (cytoplasm)

28. Uridine kinase, EC 2.7.1.48
   GTP + uridine => GDP + UMP  (cytoplasm)

29. Uridine kinase, EC 2.7.1.48
   ATP + uridine => ADP + UMP  (cytoplasm)

30. Cytidine deaminase, EC 3.5.4.5
   deoxycytidine => NH3 + deoxyuridine  (cytoplasm)

31. Thymidine (deoxyuridine) kinase, EC 2.7.1.21
   ATP + deoxyuridine => ADP + dUMP  (cytoplasm)

32. Deoxyuridine 5'-triphosphate nucleotidohydrolase, EC 3.6.1.23
   dUTP => diphosphate + dUMP  (cytoplasm)

33. Cytosine deaminase, EC 3.5.4.1
   cytosine => NH3 + uracil  (cytoplasm)

34. Thymidine (deoxyuridine) kinase, EC 2.7.1.21
   ATP + thymidine => ADP + dTMP  (cytoplasm)

35. Cytidylate kinase, EC 2.7.4.14
   ATP + dCMP <=> ADP + dCDP  (cytoplasm)

36. Cytidylate kinase, EC 2.7.4.14
   ATP + CMP <=> ADP + CDP  (cytoplasm)